One subsystem of 1287066.3 (emmamglass/Bacterial_Pathogens_GENRE_Database), a genome-scale metabolic model of Enterococcus faecalis DENG1: 6 reactions and 7 genes.
The model file names no subsystems; reactions are grouped by the subsystem or pathway that their identifiers have in BiGG, VMH, KEGG or MetaCyc, so a group may be only a fragment of its pathway.
Gene identifiers with a prefix, such as egv:EGCR1_11420, appear to be sequence matches in KEGG and can belong to other species.

reaction | equation | compartment | EC | gene rule | PMID
rxn02527 | Butanal + NADH + H+ ⇌ n-Butanol + NAD | cytosol | 1.1.1.- | egv:EGCR1_11420 | -
ENZRXN-201-RXN | NADPH + H+ + Butanal ⇌ NADP + n-Butanol | cytosol | 1.1.1.- | egv:EGCR1_11420 | -
(S)-2-Hydroxy-2-Methyl-3-Oxobutanoate Carboxy-Lyase | (2S)-2-hydroxy-2-methyl-3-oxobutanoate + H+ → (-)-acetoin + CO2 | cytosol | 4.1.1.5 | efa:EF1214 | -
butanal dehydrogenase | NAD + CoA + Butanal ⇌ Butyryl-CoA + NADH + H+ | cytosol | 1.2.1.10, 1.2.1.57, 1.2.1.87 | efl:EF62_1273 or efl:EF62_2006 | -
Butanoyl-Coa:Phosphate Butanoyltransferase | Phosphate + Butyryl-CoA ⇌ Butanoylphosphate + CoA | cytosol | 2.3.1.19 | efs:EFS1_1419 or ddf:DEFDS_1240 | -
Atp:Butanoate 1-Phosphotransferase | Butyrate + ATP ⇌ ADP + Butanoylphosphate | cytosol | 2.7.2.7 | efs:EFS1_1418 | -

Subsystem: Butanoate metabolism